LLm1 (Chrats-Melkonian/mi_cheese): Lipopolysaccharide Biosynthesis / Recycling
Organism: an organism or community that the file does not name
35 reactions and 5 genes.
The model file names no subsystems; reactions are grouped by the subsystem or pathway that their identifiers have in BiGG, VMH, KEGG or MetaCyc, so a group may be only a fragment of its pathway.

- D-Arabinose 5-phosphate + H2O + Phosphoenolpyruvate -> 3-Deoxy-D-manno-octulosonate 8-phosphate + Phosphate in the cytosol. 3-deoxy -D-manno-octulosonic -acid 8-phosphate synthase (EC 2.5.1.55), no gene assigned.
- H2O + 3-Deoxy-D-manno-octulosonate 8-phosphate -> 3-Deoxy-D-manno-2-octulosonate + Phosphate in the cytosol. 3-deoxy-manno-octulosonate-8-phosphatase (EC 3.1.3.45), no gene assigned.
- CTP + 3-Deoxy-D-manno-2-octulosonate -> CMP-3-deoxy-D-manno-octulosonate + Diphosphate in the cytosol. 3-deoxy-manno-octulosonate cytidylyltransferase (EC 2.7.7.38), no gene assigned.
- CMP-3-deoxy-D-manno-octulosonate + KDO-lipid IV(A) (glucosediaminyl) -> CMP + H+ + KDO(2)-lipid IV(A) (glucosediaminyl) in the cytosol. 3-deoxy-D-manno-octulosonic acid transferase (glucosediaminyl), no gene assigned.
- Dodecanoyl-ACP (n-C12:0ACP) + KDO(2)-lipid IV(A) (glucosediaminyl) -> Acyl carrier protein + KDO(2)-lipid IV(A) with laurate (glucosediaminyl) in the cytosol. Endotoxin Synthesis (lauroyl transferase) (glucosediaminyl), no gene assigned.
- (R)-3-Hydroxytetradecanoyl-[acyl-carrier protein] + UDP-2-N-acetylglucose-2,3-diamine <-> Acyl carrier protein + H+ + UDP-3-N-(3-hydroxytetradecanoyl)-2-N-acetylglucosediamine in the cytosol. UDP-2-N-acetylglucose-2,3-diamine acyltransferase, no gene assigned.
- H2O + UDP-3-N-(3-hydroxytetradecanoyl)-2-N-acetylglucosediamine -> Acetate + UDP-3-N-(3-hydroxytetradecanoyl)-glucose-2,3-diamine in the cytosol. UDP-3-N-2-N-acetylglucosediamine deacetylase, no gene assigned.
- (R)-3-Hydroxytetradecanoyl-[acyl-carrier protein] + UDP-3-N-(3-hydroxytetradecanoyl)-glucose-2,3-diamine -> Acyl carrier protein + H+ + UDP-2,3-bis(3-hydroxytetradecanoyl)glucosediamine in the cytosol. UDP-3-N-(3-hydroxymyristoyl)glucosediamine 2-N-acyltransferase, no gene assigned.
- 2,3-Bis(3-hydroxytetradecanoyl)-beta-D-glucosediamine 1-phosphate + UDP-2,3-bis(3-hydroxytetradecanoyl)glucosediamine -> H+ + UDP + Lipid A Disaccharide (glucosediaminyl) in the cytosol. Lipid A disaccaride synthase (glucosediaminyl), no gene assigned.
- ATP + Lipid A Disaccharide (glucosediaminyl) -> ADP + H+ + 2,3,2'3'-Tetrakis(beta-hydroxymyristoyl)-D-glucosaminyl-1,6-beta-D-glucosediaminyl 1,4'-bisphosphate in the cytosol. Tetraacyldisaccharide 4'kinase (glucosediaminyl), no gene assigned.
- CMP-3-deoxy-D-manno-octulosonate + 2,3,2'3'-Tetrakis(beta-hydroxymyristoyl)-D-glucosaminyl-1,6-beta-D-glucosediaminyl 1,4'-bisphosphate -> CMP + H+ + KDO-lipid IV(A) (glucosediaminyl) in the cytosol. 3-deoxy-D-manno-octulosonic acid transferase (glucosediaminyl), no gene assigned.
- H2O + UDP-2,3-bis(3-hydroxytetradecanoyl)glucosediamine -> 2 H+ + UMP + 2,3-Bis(3-hydroxytetradecanoyl)-beta-D-glucosediamine 1-phosphate in the cytosol. UDP-N-2,N-3-di-(3-hydroxyacyl)glucosediamine pyrophosphatase, no gene assigned.
- Myristoyl-ACP (n-C14:0ACP) + KDO(2)-lipid IV(A) with laurate (glucosediaminyl) -> Acyl carrier protein + KDO(2)-lipid (A) (glucosediaminyl) in the cytosol. Endotoxin Synthesis (myristoyl transferase) (glucosediaminyl), no gene assigned.
- ADP-L-glycero-D-manno-heptose + KDO(2)-lipid (A) (glucosediaminyl) -> ADP + H+ + Heptosyl-kdo2-lipidA (glucosediaminyl) in the cytosol. Heptosyltransferase I (LPS core synthesis) (glucosediaminyl), no gene assigned.
- ADP-L-glycero-D-manno-heptose + Heptosyl-kdo2-lipidA (glucosediaminyl) -> ADP + H+ + Heptosyl-heptosyl-kdo2-lipidA (glucosediaminyl) in the cytosol. Heptosyltransferase II (LPS core synthesis) (glucosediaminyl), no gene assigned.
- UDPglucose + Heptosyl-heptosyl-kdo2-lipidA (glucosediaminyl) -> H+ + UDP + Glucosyl-heptosyl-heptosyl-kdo2-lipidA (glucosediamine) in the cytosol. Glucosyltransferase (LPS core synthesis) (glucosediamine) (glucosyl-(1->4Hep1)-heptosyl-(1->3)-heptosyl-(1->5)-kdo2-lipidA), no gene assigned.
- ADP-L-glycero-D-manno-heptose + Glucosyl-heptosyl-heptosyl-kdo2-lipidA (glucosediamine) -> ADP + H+ + Heptosyl-glucosyl-heptosyl-heptosyl-kdo2-lipidA (glucosediamine) in the cytosol. Heptosyltransferase (LPS core synthesis) (glucosediamine) (heptosyl-(1->3Hep2)-glucosyl-(1->4Hep1)-heptosyl-(1->3)-heptosyl-(1->5)-kdo2-lipidA), no gene assigned.
- ATP [cytosol] + H2O [cytosol] + Heptosyl-glucosyl-heptosyl-heptosyl-kdo2-lipidA (glucosediamine) [cytosol] -> ADP [cytosol] + H+ [cytosol] + Phosphate [cytosol] + Heptosyl-glucosyl-heptosyl-heptosyl-kdo2-lipidA (glucosediamine) [periplasm]. Geobacter metallireucens modelified lipid A transport via ABC system (periplasm), encoded by CHCC10675_ID_16_131.
- Undecaprenyl phosphate-4-amino-4-deoxy-L-arabinose + Heptosyl-glucosyl-heptosyl-heptosyl-kdo2-lipidA (glucosediamine) -> Undecaprenyl phosphate + 4-Amino-4-deoxy-L-arabinose modified core oligosaccharide lipid A (G. metallireducens, variant 2) in the periplasm. 4-amino-4-deoxy-L-arabinotransferase (LPS lipid A modification, periplasmic face of membrane)), no gene assigned.
- ATP [cytosol] + H2O [cytosol] + 4-Amino-4-deoxy-L-arabinose modified core oligosaccharide lipid A (G. metallireducens, variant 2) [periplasm] -> ADP [cytosol] + H+ [cytosol] + Phosphate [cytosol] + 4-Amino-4-deoxy-L-arabinose modified core oligosaccharide lipid A (G. metallireducens, variant 2) [extracellular space]. G. metallireducens core lipid A transport via ABC system (periplasm to extracellular), encoded by CHCC10675_ID_22_77.
- Undecaprenyl phosphate [periplasm] -> Undecaprenyl phosphate [cytosol]. Undecaprenyl phosphate transport (cytoplasm to periplasm), no gene assigned.
- Undecaprenyl phosphate + UDPgalactose -> UMP + Undecaprenyl-diphosphate-galactose in the cytosol. Galactosyltransferase LPS O antigen biosynthesis, no gene assigned.
- DTDP-L-rhamnose + Undecaprenyl-diphosphate-galactose -> DTDP + H+ + Undecaprenyl-diphosphate-galactose-rhamnose in the cytosol. Rhamnosyl transferase LPS O antigen biosynthesis, no gene assigned.
- GDP-D-mannose + Undecaprenyl-diphosphate-galactose-rhamnose -> GDP + H+ + Undecaprenyl-diphosphate-galactose-rhamnose-mannose in the cytosol. Mannosyl transferase LPS O antigen biosynthesis, no gene assigned.
- Undecaprenyl-diphosphate-galactose-rhamnose-mannose + CDP-abequose -> CDP + H+ + Undecaprenyl diphosphate galactose-rhamnose-mannose-abequose in the cytosol. Abequosyl transferase LPS O antigen biosynthesis, no gene assigned.
- Sedoheptulose 7-phosphate -> D-Glycero-D-manno-heptose 7-phosphate in the cytosol. Sedoheptulose 7-phosphate isomerase (EC 5.3.1.28), encoded by CHCC10675_ID_71_10.
- ATP + D-Glycero-D-manno-heptose 7-phosphate -> ADP + D-Glycero-D-manno-heptose 1,7-bisphosphate + H+ in the cytosol. D-glycero-D-manno-heptose 7-phosphate kinase, encoded by CHCC10675_ID_32_195.
- D-Glycero-D-manno-heptose 1,7-bisphosphate + H2O -> D-Glycero-D-manno-heptose 1-phosphate + Phosphate in the cytosol. D-glycero-D-manno-heptose 1,7-bisphosphate phosphatase, no gene assigned.
- ATP + D-Glycero-D-manno-heptose 1-phosphate + H+ -> ADP-D-glycero-D-manno-heptose + Diphosphate in the cytosol. D-glycero-D-manno-hepose 1-phosphate adenyltransferase (EC 2.7.7.70), encoded by CHCC10675_ID_32_195.
- ADP-D-glycero-D-manno-heptose -> ADP-L-glycero-D-manno-heptose in the cytosol. ADP-D-glycero-D-manno-heptose epimerase (EC 5.1.3.20), no gene assigned.
- NAD+ + UDP-N-acetyl-D-glucosamine <-> H+ + NADH + UDP-2-acetamido-2-deoxy-alpha-D-ribo-hexopyranos-3-ulose in the cytosol. UDP-N-acetylglucosamine 3-dehydrogenase, NAD-dependent, encoded by CHCC10675_ID_39_15.
- L-Glutamate + UDP-2-acetamido-2-deoxy-alpha-D-ribo-hexopyranos-3-ulose <-> 2-Oxoglutarate + UDP-2-N-acetylglucose-2,3-diamine in the cytosol. UDP-2-acetamido-2-deoxy-alpha-D-ribo-hexopyranos-3-ulose 3-aminotransferase, no gene assigned.
- L-Glutamate + UDP-4-keto-pyranose <-> 2-Oxoglutarate + Uridine 5''-diphospho-{beta}-4-deoxy-4-amino-L-arabinose in the cytosol. UDP-4''-ketopentose:UDP-4-amino-4-deoxy-L-arabinose aminotransferase (EC 2.6.1.87), no gene assigned.
- NAD+ + UDP-D-glucuronate -> CO2 + NADH + UDP-4-keto-pyranose in the cytosol. UDP-glucuronate C-4'' decarboxylase (EC 1.1.1.305), no gene assigned.
- Undecaprenyl phosphate-4-amino-4-deoxy-L-arabinose [cytosol] -> Undecaprenyl phosphate-4-amino-4-deoxy-L-arabinose [periplasm]. Transport (cytoplasm to periplasm), no gene assigned.

Genes: CHCC10675_ID_16_131, CHCC10675_ID_22_77, CHCC10675_ID_32_195, CHCC10675_ID_71_10, CHCC10675_ID_39_15